One subsystem of ecModel (SysBioChalmers/EnzymeConstrained_humanModels), a genome-scale metabolic model of Homo sapiens: 14 reactions and 13 genes.

- 2-amino-3-carboxymuconate semialdehyde -> H+ + H2O + quinolinate in the cytosol. HMR_4250, no gene assigned.
- crotonyl-CoA [mitochondria] + H2O [mitochondria] + 4.9017e-08 prot_P30084 [extracellular] + 4.9017e-08 prot_P40939 [extracellular] + 4.9017e-08 prot_Q08426 [extracellular] -> (S)-3-hydroxybutyryl-CoA [mitochondria]. (No1), encoded by HADHA and EHHADH and ECHS1.
- (S)-3-hydroxybutyryl-CoA [mitochondria] + NAD+ [mitochondria] + 1.5288e-07 prot_P40939 [extracellular] + 1.5288e-07 prot_Q16836 [extracellular] + 1.5288e-07 prot_Q99714 [extracellular] -> acetoacetyl-CoA [mitochondria] + H+ [mitochondria] + NADH [mitochondria]. (No1), encoded by HSD17B10 and HADHA and HADH.
- acetoacetyl-CoA [mitochondria] + CoA [mitochondria] + 9.4162e-06 prot_P24752 [extracellular] -> 2 acetyl-CoA [mitochondria]. (No1), encoded by ACAT1.
- 2 acetyl-CoA [mitochondria] + 3.0864e-07 prot_P24752 [extracellular] -> acetoacetyl-CoA [mitochondria] + CoA [mitochondria]. (reversible) (No1), encoded by ACAT1.
- H2O + indole-3-acetaldehyde + NAD+ -> pmet_HMR_8563 in the mitochondria. (arm), encoded by ALDH2 or ALDH1B1 or ALDH7A1.
- 2.4582e-05 prot_P05091 [extracellular] + pmet_HMR_8563 [mitochondria] -> 2 H+ [mitochondria] + indoleacetate [mitochondria] + NADH [mitochondria]. (No1), encoded by ALDH2.
- 2.4582e-05 prot_P30837 [extracellular] + pmet_HMR_8563 [mitochondria] -> 2 H+ [mitochondria] + indoleacetate [mitochondria] + NADH [mitochondria]. (No2), encoded by ALDH1B1.
- 2.4582e-05 prot_P49419 [extracellular] + pmet_HMR_8563 [mitochondria] -> 2 H+ [mitochondria] + indoleacetate [mitochondria] + NADH [mitochondria]. (No3), encoded by ALDH7A1.
- AKG + kynurenine -> pmet_HMR_8564 in the cytosol. (arm), encoded by AADAT or KYAT3 or KYAT1.
- 6.3131e-07 prot_Q8N5Z0 [extracellular] + pmet_HMR_8564 [cytosol] -> 4-(2-aminophenyl)-2,4-dioxobutanoate [cytosol] + glutamate [cytosol]. (No1), encoded by AADAT.
- 6.3131e-07 prot_Q6YP21 [extracellular] + pmet_HMR_8564 [cytosol] -> 4-(2-aminophenyl)-2,4-dioxobutanoate [cytosol] + glutamate [cytosol]. (No2), encoded by KYAT3.
- 6.3131e-07 prot_Q16773 [extracellular] + pmet_HMR_8564 [cytosol] -> 4-(2-aminophenyl)-2,4-dioxobutanoate [cytosol] + glutamate [cytosol]. (No3), encoded by KYAT1.
- H+ [cytosol] + melatonin [cytosol] + NADPH [cytosol] + O2 [cytosol] + 2.1786e-05 prot_Q16678 [extracellular] -> 6-hydroxymelatonin [cytosol] + H2O [cytosol] + NADP+ [cytosol]. (No1), encoded by CYP1B1.

Subsystem: Tryptophan metabolism